O-glycan degradation in Enterococcus faecalis ERV65
Subsystem of AGORA2 Enterococcus faecalis ERV65, a genome-scale metabolic model of Enterococcus faecalis ERV65, version 2.01. It holds 5 reactions and 6 genes.

- CMP-N-acetyl-beta-neuraminate(2-) + ganglioside GM1 <=> CMP + GD1b + H+ in the cytosol. GD1b synthase, encoded by HMPREF1337_RS17410.
- N-Acetyl-D-galactosaminyl-1,4-beta-N-acetylneuraminyl-2,3-alpha-D- galactosyl-1,4-beta-D-glucosylceramide + CMP-N-acetyl-beta-neuraminate(2-) <=> CMP + GD2 + H+ in the cytosol. GD2 synthase, encoded by HMPREF1337_RS17410.
- CMP-N-acetyl-beta-neuraminate(2-) + GT1a <=> CMP + GQ1 + H+ in the cytosol. GQ1 synthase, encoded by HMPREF1337_RS17410.
- CMP-N-acetyl-beta-neuraminate(2-) + N-acetylneuraminosyl-D-galactosyl-N-acetyl-D-galactosaminyl-(N-acetylneuraminosyl)-D-galactosyl-D-glucosylceramide dianion <=> CMP + GT1b + H+ in the cytosol. GT1b synthase, encoded by HMPREF1337_RS17410.
- GT1b + H2O => N-acetylneuraminate + GD1b in the cytosol. Sialidase, Cytosol (Neu2), encoded by HMPREF1337_RS16220 or HMPREF1337_RS17225 or HMPREF1337_RS10720 or WP_010715114.1 or HMPREF1337_RS16245. MetaNetX MNXR85310.

Genes: HMPREF1337_RS17410, HMPREF1337_RS16220, HMPREF1337_RS17225, HMPREF1337_RS10720, WP_010715114.1, HMPREF1337_RS16245